# Triacylglycerol Metabolism TG(12:0/14:0/30:0) (SMP0007006, PW007864)

Organism: Saccharomyces cerevisiae
Category: Metabolite Pathway / Metabolic

## Summary
A triglyceride (TG, triacylglycerol, TAG, or triacylglyceride) is an ester derived from glycerol and three fatty acids. The biosynthesis of triacylglycerol is localized to the endoplasmic reticulum membrane and starts with glycerol 3-phosphate reacting with acyl-CoA through a glycerol-3-phosphate O-acyltransferase resulting in the release of lysophosphatidic acid (LPA). This, in turn, reacts with an acyl-CoA through a lipase complex resulting in the release of CoA and phosphatidic acid. Phosphatidic acid reacts with water through a phosphatidic acid phosphohydrolase 1 resulting in the release of a phosphate and a diacylglycerol. This reaction can be reversed through a CTP-dependent diacylglycerol kinase. The diacylglycerol reacts in the endoplasmic reticulum with an acyl-CoA through a diacylglycerol O-acyltransferase resulting in the release of coenzyme A and a triacylglycerol. Triacylglycerol metabolism begins with a reaction with water through lipase resulting in the release of a fatty acid, hydrogen ion, and a diacylglycerol. Diacylglycerol then reacts with a lipase 3 resulting in the release of a fatty acid and a monoacylglycerol. Monoacylglycerol reacts with monoglyceride lipase resulting in the release of a fatty acid in glycerol.

## Reactions
1. long-chain fatty acyl-CoA + Glycerol 3-phosphate => Coenzyme A + LPA(12:0/0:0); enzyme: glycerol-3-phosphate O-acyltransferase / dihydroxyacetone phosphate acyltransferase (GPT2); EC 2.3.1.15,2.3.1.42
2. long-chain fatty acyl-CoA + LPA(12:0/0:0) => Coenzyme A + PA(12:0/14:0); enzyme: oleoyl-CoA: lysophosphatidate acyltransferase (LOA1, ALE1, TGL4, SLC1, TGL5); EC 2.3.1.23,2.3.1.51
3. Water + PA(12:0/14:0) => DG(12:0/30:0/0:0) + Phosphate; enzyme: Phosphatidic acid phosphohydrolase 1 (PAH1); EC 3.1.3.4
4. Water + DG(12:0/30:0/0:0) => Palmitic acid + Hydrogen Ion + MG(14:0/0:0/0:0); enzyme: Lipase 3 (TGL3); EC 3.1.1.3
5. Water + MG(14:0/0:0/0:0) => Glycerol + Palmitic acid + Hydrogen Ion; enzyme: Monoglyceride lipase (YJU3); EC 3.1.1.23
6. DG(12:0/30:0/0:0) + MG(14:0/0:0/0:0) => TG(12:0/14:0/30:0)
7. Water + TG(12:0/14:0/30:0) => Hydrogen Ion + DG(12:0/30:0/0:0) + Fatty Acid; enzyme: triacylglycerol lipase complex (TGL3, TGL4, TGL5, TGL1, TGL2); EC 3.1.1.13
8. Cytidine triphosphate + DG(12:0/30:0/0:0) => CDP + Hydrogen Ion + PA(12:0/14:0); enzyme: CTP-dependent diacylglycerol kinase 1 (DGK1); EC 2.7.1.174
9. DG(12:0/30:0/0:0) + long-chain fatty acyl-CoA => Coenzyme A + TG(12:0/14:0/30:0); enzyme: Diacylglycerol O-acyltransferase 1 (DGA1); EC 2.3.1.20,2.3.1.22
10. long-chain fatty acyl-CoA + Glycerol 3-phosphate => Coenzyme A + LPA(12:0/0:0); enzyme: Glycerol-3-phosphate O-acyltransferase (GPT2, SCT1); EC 2.3.1.15,2.3.1.42

## Proteins
Lipase 3 (TGL3, P40308); Lipase 2 (TGL2, P54857); Lipase 5 (TGL5, Q12043); Lipase 4 (TGL4, P36165); Diacylglycerol O-acyltransferase 1 (DGA1, Q08650); Sterol esterase TGL1 (TGL1, P34163); Monoglyceride lipase (YJU3, P28321); Glycerol-3-phosphate O-acyltransferase 2 (GPT2, P36148); Glycerol-3-phosphate O-acyltransferase 1 (SCT1, P32784); acyl-CoA:lyso-phospholipid acyltransferase (ALE1, Q08548); Probable 1-acyl-sn-glycerol-3-phosphate acyltransferase (SLC1, P33333); Lysophosphatidic acid:oleoyl-CoA acyltransferase 1 (LOA1, Q06508); glycerol-3-phosphate O-acyltransferase / dihydroxyacetone phosphate acyltransferase (GPT2, P36148); CTP-dependent diacylglycerol kinase 1 (DGK1, Q12382); Phosphatidic acid phosphohydrolase 1 (PAH1, P32567)

## Metabolites
CDP; Coenzyme A; Cytidine triphosphate; DG(12:0/30:0/0:0); Fatty Acid; Glycerol; Glycerol 3-phosphate; Hydrogen Ion; LPA(12:0/0:0); MG(14:0/0:0/0:0); PA(12:0/14:0); Palmitic acid; Phosphate; TG(12:0/14:0/30:0); Water; long-chain fatty acyl-CoA

## References
PMID 10515935, PMID 16916618, PMID 16267052, PMID 22345606, PMID 11544256, PMID 8196765, PMID 24374639, PMID 7608137, PMID 1332308, PMID 9169874, PMID 8972579, PMID 8203164, PMID 8408076, PMID 9169867